Glutamate metabolism in an organism or community that the file does not name
Subsystem of 790 (emmaatlls/git_repository_emma), a genome-scale metabolic model of an organism or community that the file does not name. It holds 5 reactions and 7 genes.
The model file names no subsystems; reactions are grouped by the subsystem or pathway that their identifiers have in BiGG, VMH, KEGG or MetaCyc, so a group may be only a fragment of its pathway.

1. Glutaminase, EC 1.4.1.13, 1.4.7.1, 3.5.1.2, 3.5.1.38, 4.3.3.6, 6.3.4.2, 6.3.5.2, 6.3.5.4, 6.3.5.5
   L-Glutamine + H2O → L-Glutamate + Ammonium  (periplasm)
   Genes: COMOFD_01484
   Rhea 15889, 15890; KEGG R00256; MetaNetX MNXR100030

2. Glutamine synthetase, EC 6.3.1.2
   ATP + L-Glutamate + Ammonium → ADP + L-Glutamine + H+ + Phosphate  (cytosol)
   Genes: COMOFD_03289
   Rhea 16169, 16170; KEGG R00253; MetaNetX MNXR100024

3. Glutamate synthase (NADPH), EC 1.4.1.13
   2-Oxoglutarate + L-Glutamine + H+ + NADPH → 2 L-Glutamate + NADP+  (cytosol)
   Genes: COMOFD_04774 or (COMOFD_06095 and COMOFD_06096)
   Rhea 15501, 15502; KEGG R00114; MetaNetX MNXR100291

4. Glutamate dehydrogenase  NAD, EC 1.4.1.2, 1.4.1.3, 1.4.1.4
   L-Glutamate + H2O + NAD+ ⇌ 2-Oxoglutarate + H+ + NADH + Ammonium  (cytosol)
   Genes: COMOFD_02178
   Rhea 15133, 15134; KEGG R00243; MetaNetX MNXR100085

5. Glutamate dehydrogenase (NADP), EC 1.4.1.13, 1.4.1.3, 1.4.1.4
   L-Glutamate + H2O + NADP+ ⇌ 2-Oxoglutarate + H+ + NADPH + Ammonium  (cytosol)
   Genes: COMOFD_04733
   Rhea 11612, 11613; KEGG R00248; MetaNetX MNXR100086